iCG875_annotated_1 (xueliang20/MPECMM): genome-scale metabolic model of an organism or community that the file does not name
File iCG875_annotated_1.sbml in the GitHub repository xueliang20/MPECMM.

The model has 1924 reactions, 1355 metabolites and 0 genes. Metabolites by compartment: cytosol 1355.
The model file names no subsystems; reactions are grouped by the subsystem or pathway that their identifiers have in BiGG, VMH, KEGG or MetaCyc, so a group may be only a fragment of its pathway.

Subsystems (reactions, genes):
- Reactions with no subsystem: 1687, 0
- Exchange and demand reactions: 233, 0
- Alternate Carbon Metabolism: 2, 0
- Fatty Acid Metabolism: 1, 0
- Transport, Inner Membrane: 1, 0

Biomass reaction CG_biomass_cgl_ATCC13032: 47.7 atp_c + 47.7 h2o_c + 0.098705 arabino_c + 0.01039 dna_c + 0.05195 rna_c + 0.098705 peptid_c + 0.10598 mycoli_c + 0.029092 phosph_c + 0.54028 protein_c + 0.002679 soluble_pool_c + 0.062224 ions_c => 47.7 h_c + 47.7 adp_c + 47.7 pi_c + biomass_c